A KEGG organism pathway
Organism: Ralstonia mannitolilytica (Prokaryotes > Bacteria > Betaproteobacteria > Ralstonia)
Derived from the reference map by orthology, which does not show that the pathway is active here.
Only part of this genome's gene assignments is listed here. (part 4 of 8)

Reaction sequence 56
(1) L-Glutamate <=> gamma-L-Glutamyl-L-cysteine. ATP + L-Glutamate + L-Cysteine <=> ADP + Orthophosphate + gamma-L-Glutamyl-L-cysteine (R00894, EC 6.3.2.2). Catalysed by glutamate---cysteine ligase: TK49_04755; glutamate---cysteine ligase / carboxylate-amine ligase: TK49_02285.
(2) gamma-L-Glutamyl-L-cysteine <=> Glutathione. ATP + gamma-L-Glutamyl-L-cysteine + Glycine <=> ADP + Orthophosphate + Glutathione (R00497, EC 6.3.2.3). Catalysed by glutathione synthase: TK49_04760.

Reaction sequence 57
(1) Salicylate <=> 2,5-Dihydroxybenzoate. Salicylate + NADH + Oxygen + H+ <=> 2,5-Dihydroxybenzoate + NAD+ + H2O (R07709, EC 1.14.13.172). Catalysed by naphthalene 1,2-dioxygenase ferredoxin component: TK49_07940; naphthalene 1,2-dioxygenase ferredoxin reductase component: TK49_07925; salicylate 5-hydroxylase large subunit: TK49_07930; salicylate 5-hydroxylase small subunit: TK49_07935. Alternatively: Salicylate + NADPH + Oxygen + H+ <=> 2,5-Dihydroxybenzoate + NADP+ + H2O (R07710, EC 1.14.13.172). Catalysed by naphthalene 1,2-dioxygenase ferredoxin component: TK49_07940; naphthalene 1,2-dioxygenase ferredoxin reductase component: TK49_07925; salicylate 5-hydroxylase large subunit: TK49_07930; salicylate 5-hydroxylase small subunit: TK49_07935.

Reaction sequence 58
(1) L-Proline <=> (S)-1-Pyrroline-5-carboxylate. L-Proline + Quinone <=> (S)-1-Pyrroline-5-carboxylate + Hydroquinone (R01253, EC 1.5.5.2). Catalysed by RHH-type transcriptional regulator, proline utilization regulon repressor / proline dehydrogenase / delta 1-pyrroline-5-carboxylate dehydrogenase: putA (TK49_02300).
(2) (S)-1-Pyrroline-5-carboxylate <=> L-Glutamate 5-semialdehyde. L-Glutamate 5-semialdehyde <=> (S)-1-Pyrroline-5-carboxylate + H2O (R03314). Non-enzymatic.
(3) L-Glutamate 5-semialdehyde <=> L-Glutamate. L-Glutamate 5-semialdehyde + NADP+ + H2O <=> L-Glutamate + NADPH + H+ (R13148, EC 1.2.1.88). Catalysed by RHH-type transcriptional regulator, proline utilization regulon repressor / proline dehydrogenase / delta 1-pyrroline-5-carboxylate dehydrogenase: putA.

Reaction sequence 59 (genes listed for only part of it)
(1) beta-D-Glucose 6-phosphate <=> D-Glucono-1,5-lactone 6-phosphate. Reaction R02736 (TK49_18600), as in step 1 of reaction sequence 41. Alternatively: beta-D-Glucose 6-phosphate + NAD+ <=> D-Glucono-1,5-lactone 6-phosphate + NADH + H+ (R10907, EC 1.1.1.363). Catalysed by glucose-6-phosphate 1-dehydrogenase: TK49_18600.
(2) D-Glucono-1,5-lactone 6-phosphate <=> 6-Phospho-D-gluconate. Reaction R02035 (TK49_18595, TK49_03300), as in step 2 of reaction sequence 41.
(3) 6-Phospho-D-gluconate <=> D-Ribulose 5-phosphate. Reaction R01528 or R10221.
(4) D-Ribulose 5-phosphate <=> D-Xylulose 5-phosphate. Reaction R01529 (TK49_00040), as in step 4 of reaction sequence 32.
(5) From the product of step 3: D-Ribulose 5-phosphate <=> D-Ribose 5-phosphate. Reaction R01056 (TK49_10275), as in step 5 of reaction sequence 32.
(6) D-Ribose 5-phosphate + D-Xylulose 5-phosphate <=> Sedoheptulose 7-phosphate + D-Glyceraldehyde 3-phosphate. Reaction R01641 (TK49_06680), as in step 3 of reaction sequence 32.
(7) Sedoheptulose 7-phosphate + D-Glyceraldehyde 3-phosphate <=> D-Erythrose 4-phosphate + D-Fructose 6-phosphate. Reaction R08575 (TK49_10270), as in step 2 of reaction sequence 32.
(8) D-Erythrose 4-phosphate + D-Xylulose 5-phosphate <=> D-Fructose 6-phosphate + D-Glyceraldehyde 3-phosphate. Reaction R01067 (TK49_06680), as in step 1 of reaction sequence 32.
(9) D-Fructose 6-phosphate <=> alpha-D-Glucose 6-phosphate. alpha-D-Glucose 6-phosphate <=> D-Fructose 6-phosphate (R13199, EC 5.3.1.9). Catalysed by glucose-6-phosphate isomerase: TK49_11945.
(10) alpha-D-Glucose 6-phosphate <=> beta-D-Glucose 6-phosphate (R02739, EC 5.3.1.9). Catalysed by glucose-6-phosphate isomerase: TK49_11945.

Reaction sequence 60 (genes listed for only part of it)
(1) UDP-N-acetyl-alpha-D-glucosamine <=> UDP-3-O-(3-hydroxytetradecanoyl)-N-acetylglucosamine. (3R)-3-Hydroxytetradecanoyl-[acyl-carrier protein] + UDP-N-acetyl-alpha-D-glucosamine <=> Acyl-carrier protein + UDP-3-O-(3-hydroxytetradecanoyl)-N-acetylglucosamine (R04567, EC 2.3.1.129). Catalysed by UDP-N-acetylglucosamine acyltransferase: TK49_11215.
(2) UDP-3-O-(3-hydroxytetradecanoyl)-N-acetylglucosamine <=> UDP-3-O-(3-hydroxytetradecanoyl)-D-glucosamine. UDP-3-O-(3-hydroxytetradecanoyl)-N-acetylglucosamine + H2O <=> UDP-3-O-(3-hydroxytetradecanoyl)-D-glucosamine + Acetate (R04587, EC 3.5.1.108). Catalysed by UDP-3-O-[3-hydroxymyristoyl] N-acetylglucosamine deacetylase: TK49_06215.
(3) UDP-3-O-(3-hydroxytetradecanoyl)-D-glucosamine <=> UDP-2,3-bis(3-hydroxytetradecanoyl)glucosamine. UDP-3-O-(3-hydroxytetradecanoyl)-D-glucosamine + (3R)-3-Hydroxytetradecanoyl-[acyl-carrier protein] <=> UDP-2,3-bis(3-hydroxytetradecanoyl)glucosamine + Acyl-carrier protein (R04550, EC 2.3.1.191). Catalysed by UDP-3-O-[3-hydroxymyristoyl] glucosamine N-acyltransferase: TK49_11205.
(4) UDP-2,3-bis(3-hydroxytetradecanoyl)glucosamine <=> Lipid X. UDP-2,3-bis(3-hydroxytetradecanoyl)glucosamine + H2O <=> UMP + Lipid X (R04549, EC 3.6.1.54). Catalysed by UDP-2,3-diacylglucosamine hydrolase: TK49_09905.
(5) UDP-2,3-bis(3-hydroxytetradecanoyl)glucosamine + Lipid X <=> Lipid A disaccharide. UDP-2,3-bis(3-hydroxytetradecanoyl)glucosamine + Lipid X <=> UDP + Lipid A disaccharide (R04606, EC 2.4.1.182). Catalysed by lipid-A-disaccharide synthase: TK49_11220.
(6) Lipid A disaccharide <=> 2,3,2'3'-Tetrakis(3-hydroxytetradecanoyl)-D-glucosaminyl-1,6-beta-D-glucosamine 1,4'-bisphosphate. ATP + Lipid A disaccharide <=> ADP + 2,3,2'3'-Tetrakis(3-hydroxytetradecanoyl)-D-glucosaminyl-1,6-beta-D-glucosamine 1,4'-bisphosphate (R04657, EC 2.7.1.130). Catalysed by tetraacyldisaccharide 4'-kinase: TK49_15890.
(7) 2,3,2'3'-Tetrakis(3-hydroxytetradecanoyl)-D-glucosaminyl-1,6-beta-D-glucosamine 1,4'-bisphosphate <=> 3-Deoxy-D-manno-octulosonyl-lipid IV(A). 2,3,2'3'-Tetrakis(3-hydroxytetradecanoyl)-D-glucosaminyl-1,6-beta-D-glucosamine 1,4'-bisphosphate + CMP-3-deoxy-D-manno-octulosonate <=> 3-Deoxy-D-manno-octulosonyl-lipid IV(A) + CMP (R04658, EC 2.4.99.12). Catalysed by 3-deoxy-D-manno-octulosonic-acid transferase: TK49_07540.
(8) 3-Deoxy-D-manno-octulosonyl-lipid IV(A) <=> KDO2-lipid IVA. 3-Deoxy-D-manno-octulosonyl-lipid IV(A) + CMP-3-deoxy-D-manno-octulosonate <=> KDO2-lipid IVA + CMP (R05074, EC 2.4.99.13). Catalysed by 3-deoxy-D-manno-octulosonic-acid transferase: TK49_07540.
(9) KDO2-lipid IVA <=> Lauroyl-KDO2-lipid IV(A). Dodecanoyl-[acyl-carrier protein] + KDO2-lipid IVA <=> Lauroyl-KDO2-lipid IV(A) + Acyl-carrier protein (R05146, EC 2.3.1.241). Catalysed by Kdo2-lipid IVA lauroyltransferase/acyltransferase: TK49_03765, TK49_03770, TK49_16955.
(10) Lauroyl-KDO2-lipid IV(A) <=> KDO2-lipid A. Reaction R05075.

Reaction sequence 61 (genes listed for only part of it)
(1) L-Aspartate <=> 4-Phospho-L-aspartate. Reaction R00480 (TK49_09945), as in step 1 of reaction sequence 7.
(2) 4-Phospho-L-aspartate <=> L-Aspartate 4-semialdehyde. Reaction R02291 (TK49_13575), as in step 2 of reaction sequence 7.
(3) L-Aspartate 4-semialdehyde <=> L-Homoserine. Reaction R01773 (TK49_10785), as in step 3 of reaction sequence 22. Alternatively: Reaction R01775 (TK49_10785), as in step 3 of reaction sequence 22.
(4) L-Homoserine <=> O-Succinyl-L-homoserine. Succinyl-CoA + L-Homoserine <=> CoA + O-Succinyl-L-homoserine (R01777, EC 2.3.1.46). Catalysed by homoserine O-acetyltransferase/O-succinyltransferase: metX (TK49_03420).
(5) O-Succinyl-L-homoserine <=> L-Cystathionine. Reaction R03260.
(6) From the product of step 3: L-Homoserine <=> O-Phospho-L-homoserine. Reaction R01771 (TK49_14620), as in step 4 of reaction sequence 22.
(7) O-Phospho-L-homoserine <=> L-Cystathionine. Reaction R13363.
(8) L-Cystathionine <=> L-Homocysteine. L-Cystathionine + H2O <=> L-Homocysteine + Ammonia + Pyruvate (R01286, EC 4.4.1.13). Catalysed by cysteine-S-conjugate beta-lyase: TK49_12170, TK49_17375.
(9) L-Homocysteine <=> L-Methionine. 5-Methyltetrahydrofolate + L-Homocysteine <=> Tetrahydrofolate + L-Methionine (R00946, EC 2.1.1.13). Catalysed by 5-methyltetrahydrofolate--homocysteine methyltransferase: TK49_04515. Alternatively: 5-Methyltetrahydropteroyltri-L-glutamate + L-Homocysteine <=> Tetrahydropteroyltri-L-glutamate + L-Methionine (R04405, EC 2.1.1.14). Catalysed by 5-methyltetrahydropteroyltriglutamate--homocysteine methyltransferase: TK49_17290.

Reaction sequence 62 (genes listed for only part of it)
(1) Acetyl-CoA <=> Pyruvate. Reaction R01196 or R10866.
(2) Pyruvate <=> Phosphoenolpyruvate. ATP + Pyruvate + H2O <=> AMP + Phosphoenolpyruvate + Orthophosphate (R00199, EC 2.7.9.2). Catalysed by pyruvate, water dikinase: TK49_11255.
(3) Phosphoenolpyruvate <=> Oxaloacetate. Orthophosphate + Oxaloacetate <=> H2O + Phosphoenolpyruvate + CO2 (R00345, EC 4.1.1.31). Catalysed by phosphoenolpyruvate carboxylase: TK49_15075.
(4) Oxaloacetate <=> (S)-Malate. Reaction R00342 (TK49_13630), as in step 8 of reaction sequence 18.
(5) (S)-Malate <=> Fumarate. Reaction R01082 (TK49_13425, TK49_21050), as in step 7 of reaction sequence 18.
(6) Fumarate <=> Succinate. Reaction R02164 (TK49_13610, sdhB), as in step 6 of reaction sequence 18.
(7) Succinate <=> Succinyl-CoA. Reaction R00405 (TK49_06890, sucC), as in step 4 of reaction sequence 30.
(8) Succinyl-CoA <=> 2-Oxoglutarate. Reaction R01197.
(9) 2-Oxoglutarate <=> Isocitrate. Reaction R00267 (TK49_15640), as in step 3 of reaction sequence 15.
(10) Isocitrate <=> cis-Aconitate. Reaction R01900 (acnA, TK49_16950), as in step 2 of reaction sequence 15.
(11) cis-Aconitate <=> Citrate. Reaction R01325 (acnA, TK49_16950), as in step 2 of reaction sequence 15.
(12) Citrate <=> (3S)-Citryl-CoA. Reaction R01322.
(13) (3S)-Citryl-CoA <=> Oxaloacetate + Acetyl-CoA. Reaction R00354.

Reaction sequence 63 (genes listed for only part of it)
(1) Malonyl-[acyl-carrier protein] <=> Malonyl-[acp] methyl ester. S-Adenosyl-L-methionine + Malonyl-[acyl-carrier protein] <=> S-Adenosyl-L-homocysteine + Malonyl-[acp] methyl ester (R09543, EC 2.1.1.197). Catalysed by malonyl-CoA O-methyltransferase: TK49_04835.
(2) Malonyl-[acp] methyl ester <=> 3-Ketoglutaryl-[acp] methyl ester. Malonyl-[acp] methyl ester + Malonyl-[acyl-carrier protein] <=> 3-Ketoglutaryl-[acp] methyl ester + CO2 + Acyl-carrier protein (R10115, EC 2.3.1.179, 2.3.1.41). Catalysed by 3-oxoacyl-[acyl-carrier-protein] synthase I: TK49_05195, TK49_18050, TK49_18070; 3-oxoacyl-[acyl-carrier-protein] synthase II: TK49_09500, TK49_18065.
(3) 3-Ketoglutaryl-[acp] methyl ester <=> 3-Hydroxyglutaryl-[acp] methyl ester. 3-Ketoglutaryl-[acp] methyl ester + NADPH + H+ <=> 3-Hydroxyglutaryl-[acp] methyl ester + NADP+ (R10116, EC 1.1.1.100). Catalysed by 3-oxoacyl-[acyl-carrier protein] reductase: fabG, TK49_14325, TK49_18355.
(4) 3-Hydroxyglutaryl-[acp] methyl ester <=> Enoylglutaryl-[acp] methyl ester. 3-Hydroxyglutaryl-[acp] methyl ester <=> Enoylglutaryl-[acp] methyl ester + H2O (R10117, EC 4.2.1.59). Catalysed by 3-hydroxyacyl-[acyl-carrier-protein] dehydratase: fabZ.
(5) Enoylglutaryl-[acp] methyl ester <=> Glutaryl-[acp] methyl ester. Enoylglutaryl-[acp] methyl ester + NADPH + H+ <=> Glutaryl-[acp] methyl ester + NADP+ (R10118, EC 1.3.1.10). Catalysed by enoyl-[acyl-carrier protein] reductase I: TK49_09955.
(6) Glutaryl-[acp] methyl ester <=> 3-Ketopimeloyl-[acp] methyl ester. Glutaryl-[acp] methyl ester + Malonyl-[acyl-carrier protein] <=> 3-Ketopimeloyl-[acp] methyl ester + CO2 + Acyl-carrier protein (R10119, EC 2.3.1.179, 2.3.1.41). Catalysed by 3-oxoacyl-[acyl-carrier-protein] synthase I: TK49_05195, TK49_18050, TK49_18070; 3-oxoacyl-[acyl-carrier-protein] synthase II: TK49_09500, TK49_18065.
(7) 3-Ketopimeloyl-[acp] methyl ester <=> 3-Hydroxypimeloyl-[acp] methyl ester. 3-Ketopimeloyl-[acp] methyl ester + NADPH + H+ <=> 3-Hydroxypimeloyl-[acp] methyl ester + NADP+ (R10120, EC 1.1.1.100). Catalysed by 3-oxoacyl-[acyl-carrier protein] reductase: fabG, TK49_14325, TK49_18355.
(8) 3-Hydroxypimeloyl-[acp] methyl ester <=> Enoylpimeloyl-[acp] methyl ester. 3-Hydroxypimeloyl-[acp] methyl ester <=> Enoylpimeloyl-[acp] methyl ester + H2O (R10121, EC 4.2.1.59). Catalysed by 3-hydroxyacyl-[acyl-carrier-protein] dehydratase: fabZ.
(9) Enoylpimeloyl-[acp] methyl ester <=> Pimeloyl-[acyl-carrier protein] methyl ester. Enoylpimeloyl-[acp] methyl ester + NADPH + H+ <=> Pimeloyl-[acyl-carrier protein] methyl ester + NADP+ (R10122, EC 1.3.1.10). Catalysed by enoyl-[acyl-carrier protein] reductase I: TK49_09955.
(10) Pimeloyl-[acyl-carrier protein] methyl ester <=> Pimeloyl-[acyl-carrier protein]. Reaction R09725.

Reaction sequence 64 (genes listed for only part of it)
(1) GTP <=> 2,5-Diamino-6-(5-phospho-D-ribosylamino)pyrimidin-4(3H)-one. GTP + 4 H2O <=> Formate + 2,5-Diamino-6-(5-phospho-D-ribosylamino)pyrimidin-4(3H)-one + 2 Orthophosphate (R00425, EC 3.5.4.25). Catalysed by 3,4-dihydroxy 2-butanone 4-phosphate synthase / GTP cyclohydrolase II: TK49_08245.
(2) 2,5-Diamino-6-(5-phospho-D-ribosylamino)pyrimidin-4(3H)-one <=> 5-Amino-6-(5'-phosphoribosylamino)uracil. 2,5-Diamino-6-(5-phospho-D-ribosylamino)pyrimidin-4(3H)-one + H2O <=> 5-Amino-6-(5'-phosphoribosylamino)uracil + Ammonia (R03459, EC 3.5.4.26). Catalysed by diaminohydroxyphosphoribosylaminopyrimidine deaminase / 5-amino-6-(5-phosphoribosylamino)uracil reductase: TK49_08255.
(3) 5-Amino-6-(5'-phosphoribosylamino)uracil <=> 5-Amino-6-(5'-phospho-D-ribitylamino)uracil. 5-Amino-6-(5'-phospho-D-ribitylamino)uracil + NADP+ <=> 5-Amino-6-(5'-phosphoribosylamino)uracil + NADPH + H+ (R03458, EC 1.1.1.193). Catalysed by diaminohydroxyphosphoribosylaminopyrimidine deaminase / 5-amino-6-(5-phosphoribosylamino)uracil reductase: TK49_08255.
(4) 5-Amino-6-(5'-phospho-D-ribitylamino)uracil <=> 5-Amino-6-(1-D-ribitylamino)uracil. Reaction R07280.
(5) New starting compound: D-Ribulose 5-phosphate <=> L-3,4-Dihydroxybutan-2-one 4-phosphate. D-Ribulose 5-phosphate <=> L-3,4-Dihydroxybutan-2-one 4-phosphate + Formate (R07281, EC 4.1.99.12). Catalysed by 3,4-dihydroxy 2-butanone 4-phosphate synthase: TK49_21440; 3,4-dihydroxy 2-butanone 4-phosphate synthase / GTP cyclohydrolase II: TK49_08245.
(6) 5-Amino-6-(1-D-ribitylamino)uracil + L-3,4-Dihydroxybutan-2-one 4-phosphate <=> 6,7-Dimethyl-8-(D-ribityl)lumazine. 5-Amino-6-(1-D-ribitylamino)uracil + L-3,4-Dihydroxybutan-2-one 4-phosphate <=> 6,7-Dimethyl-8-(D-ribityl)lumazine + 2 H2O + Orthophosphate (R04457, EC 2.5.1.78). Catalysed by 6,7-dimethyl-8-ribityllumazine synthase: TK49_08240.
(7) 6,7-Dimethyl-8-(D-ribityl)lumazine <=> Riboflavin. 2 6,7-Dimethyl-8-(D-ribityl)lumazine <=> Riboflavin + 5-Amino-6-(1-D-ribitylamino)uracil (R00066, EC 2.5.1.9). Catalysed by riboflavin synthase: TK49_08250.
(8) Riboflavin <=> FMN. ATP + Riboflavin <=> ADP + FMN (R00549, EC 2.7.1.26). Catalysed by riboflavin kinase / FMN adenylyltransferase: TK49_15580.
(9) FMN <=> FAD. ATP + FMN <=> Diphosphate + FAD (R00161, EC 2.7.7.2). Catalysed by riboflavin kinase / FMN adenylyltransferase: TK49_15580.

Reaction sequence 65 (genes listed for only part of it)
(1) D-Glyceraldehyde 3-phosphate + Pyruvate <=> 1-Deoxy-D-xylulose 5-phosphate. Pyruvate + D-Glyceraldehyde 3-phosphate <=> 1-Deoxy-D-xylulose 5-phosphate + CO2 (R05636, EC 2.2.1.7). Catalysed by 1-deoxy-D-xylulose-5-phosphate synthase: TK49_14555.
(2) 1-Deoxy-D-xylulose 5-phosphate <=> 2-C-Methyl-D-erythritol 4-phosphate. 2-C-Methyl-D-erythritol 4-phosphate + NADP+ <=> 1-Deoxy-D-xylulose 5-phosphate + NADPH + H+ (R05688, EC 1.1.1.267). Catalysed by 1-deoxy-D-xylulose-5-phosphate reductoisomerase: TK49_11185.
(3) 2-C-Methyl-D-erythritol 4-phosphate <=> 4-(Cytidine 5'-diphospho)-2-C-methyl-D-erythritol. 2-C-Methyl-D-erythritol 4-phosphate + CTP <=> 4-(Cytidine 5'-diphospho)-2-C-methyl-D-erythritol + Diphosphate (R05633, EC 2.7.7.60). Catalysed by 2-C-methyl-D-erythritol 4-phosphate cytidylyltransferase: TK49_12145.
(4) 4-(Cytidine 5'-diphospho)-2-C-methyl-D-erythritol <=> 2-Phospho-4-(cytidine 5'-diphospho)-2-C-methyl-D-erythritol. 4-(Cytidine 5'-diphospho)-2-C-methyl-D-erythritol + ATP <=> 2-Phospho-4-(cytidine 5'-diphospho)-2-C-methyl-D-erythritol + ADP (R05634, EC 2.7.1.148). Catalysed by 4-diphosphocytidyl-2-C-methyl-D-erythritol kinase: ipk (TK49_05040).
(5) 2-Phospho-4-(cytidine 5'-diphospho)-2-C-methyl-D-erythritol <=> 2-C-Methyl-D-erythritol 2,4-cyclodiphosphate. 2-Phospho-4-(cytidine 5'-diphospho)-2-C-methyl-D-erythritol <=> 2-C-Methyl-D-erythritol 2,4-cyclodiphosphate + CMP (R05637, EC 4.6.1.12). Catalysed by 2-C-methyl-D-erythritol 2,4-cyclodiphosphate synthase: TK49_12140.
(6) 2-C-Methyl-D-erythritol 2,4-cyclodiphosphate <=> 1-Hydroxy-2-methyl-2-butenyl 4-diphosphate. 2-C-Methyl-D-erythritol 2,4-cyclodiphosphate + 2 Reduced ferredoxin <=> 1-Hydroxy-2-methyl-2-butenyl 4-diphosphate + H2O + 2 Oxidized ferredoxin (R08689, EC 1.17.7.1). Catalysed by (E)-4-hydroxy-3-methylbut-2-enyl-diphosphate synthase: ispG (TK49_10185). Alternatively: 1-Hydroxy-2-methyl-2-butenyl 4-diphosphate + H2O + Oxidized flavodoxin <=> 2-C-Methyl-D-erythritol 2,4-cyclodiphosphate + Reduced flavodoxin (R10859, EC 1.17.7.3). Catalysed by (E)-4-hydroxy-3-methylbut-2-enyl-diphosphate synthase: ispG.
(7) 1-Hydroxy-2-methyl-2-butenyl 4-diphosphate <=> Isopentenyl diphosphate. 1-Hydroxy-2-methyl-2-butenyl 4-diphosphate + 2 Reduced ferredoxin + 2 H+ <=> Isopentenyl diphosphate + 2 Oxidized ferredoxin + H2O (R05884, EC 1.17.7.4). Catalysed by 4-hydroxy-3-methylbut-2-en-1-yl diphosphate reductase: ispH (TK49_15505).
(8) Isopentenyl diphosphate <=> Dimethylallyl diphosphate. Reaction R01123.

Reaction sequence 66 (genes listed for only part of it)
(1) Chorismate <=> 4-Hydroxybenzoate. 4-Hydroxybenzoate + Pyruvate <=> Chorismate (R01302, EC 4.1.3.40). Catalysed by chorismate lyase: TK49_06500.
(2) 4-Hydroxybenzoate + all-trans-Polyprenyl diphosphate <=> 4-Hydroxy-3-polyprenylbenzoate. all-trans-Polyprenyl diphosphate + 4-Hydroxybenzoate <=> 4-Hydroxy-3-polyprenylbenzoate + Diphosphate (R05000, EC 2.5.1.39). Catalysed by 4-hydroxybenzoate polyprenyltransferase: TK49_16370.
(3) 4-Hydroxy-3-polyprenylbenzoate <=> 2-Polyprenylphenol. 2-Polyprenylphenol + CO2 <=> 4-Hydroxy-3-polyprenylbenzoate (R04985, EC 4.1.1.98). Catalysed by 4-hydroxy-3-polyprenylbenzoate decarboxylase: TK49_08220; flavin prenyltransferase: TK49_00170, TK49_20255.
(4) 2-Polyprenylphenol <=> 2-Polyprenyl-6-hydroxyphenol. Reaction R08768.
(5) 2-Polyprenyl-6-hydroxyphenol <=> 2-Polyprenyl-6-methoxyphenol. 2-Polyprenyl-6-hydroxyphenol + S-Adenosyl-L-methionine <=> 2-Polyprenyl-6-methoxyphenol + S-Adenosyl-L-homocysteine (R08769, EC 2.1.1.222). Catalysed by 2-polyprenyl-6-hydroxyphenyl methylase / 3-demethylubiquinone-9 3-methyltransferase: TK49_08760.
(6) 2-Polyprenyl-6-methoxyphenol <=> 2-Methoxy-6-all-trans-polyprenyl-1,4-benzoquinol. Reaction R12658.
(7) 2-Methoxy-6-all-trans-polyprenyl-1,4-benzoquinol <=> 5-Methoxy-2-methyl-3-(all-trans-polyprenyl)benzene-1,4-diol. S-Adenosyl-L-methionine + 2-Methoxy-6-all-trans-polyprenyl-1,4-benzoquinol <=> S-Adenosyl-L-homocysteine + 5-Methoxy-2-methyl-3-(all-trans-polyprenyl)benzene-1,4-diol (R09737, EC 2.1.1.201). Catalysed by demethylmenaquinone methyltransferase / 2-methoxy-6-polyprenyl-1,4-benzoquinol methylase: TK49_05360.
(8) 5-Methoxy-2-methyl-3-(all-trans-polyprenyl)benzene-1,4-diol <=> 3-Demethylubiquinol. 5-Methoxy-2-methyl-3-(all-trans-polyprenyl)benzene-1,4-diol + Reduced acceptor + Oxygen <=> 3-Demethylubiquinol + Acceptor + H2O (R12067, EC 1.14.99.60). Catalysed by 3-demethoxyubiquinol 3-hydroxylase: TK49_06130.
(9) 3-Demethylubiquinol <=> Ubiquinol. S-Adenosyl-L-methionine + 3-Demethylubiquinol <=> S-Adenosyl-L-homocysteine + Ubiquinol (R12657, EC 2.1.1.64). Catalysed by 2-polyprenyl-6-hydroxyphenyl methylase / 3-demethylubiquinone-9 3-methyltransferase: TK49_08760.

Reaction sequence 67 (genes listed for only part of it)
(1) Phenylacetic acid <=> Phenylacetyl-CoA. ATP + Phenylacetic acid + CoA <=> AMP + Diphosphate + Phenylacetyl-CoA (R02539, EC 6.2.1.30). Catalysed by phenylacetate-CoA ligase: TK49_00020.
(2) Phenylacetyl-CoA <=> 2-(1,2-Epoxy-1,2-dihydrophenyl)acetyl-CoA. Phenylacetyl-CoA + Oxygen + NADPH + H+ <=> 2-(1,2-Epoxy-1,2-dihydrophenyl)acetyl-CoA + H2O + NADP+ (R09838, EC 1.14.13.149). Catalysed by ring-1,2-phenylacetyl-CoA epoxidase subunit PaaA: TK49_17450; ring-1,2-phenylacetyl-CoA epoxidase subunit PaaB: TK49_17445; ring-1,2-phenylacetyl-CoA epoxidase subunit PaaC: TK49_17440; ring-1,2-phenylacetyl-CoA epoxidase subunit PaaD: TK49_17435; ring-1,2-phenylacetyl-CoA epoxidase subunit PaaE: TK49_17430.
(3) 2-(1,2-Epoxy-1,2-dihydrophenyl)acetyl-CoA <=> 2-Oxepin-2(3H)-ylideneacetyl-CoA (R09837, EC 5.3.3.18). Catalysed by 2-(1,2-epoxy-1,2-dihydrophenyl)acetyl-CoA isomerase: TK49_00010.
(4) 2-Oxepin-2(3H)-ylideneacetyl-CoA <=> 3-Oxo-5,6-dehydrosuberyl-CoA semialdehyde. Reaction R09836.
(5) 3-Oxo-5,6-dehydrosuberyl-CoA semialdehyde <=> 3-Oxo-5,6-dehydrosuberyl-CoA. Reaction R09820.
(6) 3-Oxo-5,6-dehydrosuberyl-CoA <=> 5-Carboxy-2-pentenoyl-CoA. 3-Oxo-5,6-dehydrosuberyl-CoA + CoA <=> 5-Carboxy-2-pentenoyl-CoA + Acetyl-CoA (R09839, EC 2.3.1.223). Catalysed by 2-(1,2-epoxy-1,2-dihydrophenyl)acetyl-CoA isomerase: TK49_00010.
(7) 5-Carboxy-2-pentenoyl-CoA <=> (3S)-3-Hydroxyadipyl-CoA. 5-Carboxy-2-pentenoyl-CoA + H2O <=> (3S)-3-Hydroxyadipyl-CoA (R06942, EC 4.2.1.17). Catalysed by enoyl-CoA hydratase: TK49_00005.
(8) (3S)-3-Hydroxyadipyl-CoA <=> 3-Oxoadipyl-CoA. (3S)-3-Hydroxyadipyl-CoA + NAD+ <=> 3-Oxoadipyl-CoA + NADH + H+ (R06941, EC 1.1.1.157). Catalysed by 3-hydroxybutyryl-CoA dehydrogenase: TK49_04265, TK49_10335.
(9) 3-Oxoadipyl-CoA <=> Succinyl-CoA. Succinyl-CoA + Acetyl-CoA <=> CoA + 3-Oxoadipyl-CoA (R00829, EC 2.3.1.16). Catalysed by acetyl-CoA acyltransferase: TK49_11425, TK49_05445.

Reaction sequence 68 (genes listed for only part of it)
(1) Glycine <=> L-Serine. 5,10-Methylenetetrahydrofolate + Glycine + H2O <=> Tetrahydrofolate + L-Serine (R00945, EC 2.1.2.1). Catalysed by glycine hydroxymethyltransferase: glyA (TK49_08325).
(2) L-Serine <=> Hydroxypyruvate. Reaction R00588.
(3) Hydroxypyruvate <=> D-Glycerate. D-Glycerate + NAD+ <=> Hydroxypyruvate + NADH + H+ (R01388, EC 1.1.1.81). Catalysed by glyoxylate/hydroxypyruvate/2-ketogluconate reductase: TK49_08400, TK49_09400; glyoxylate/hydroxypyruvate reductase: TK49_04350, TK49_12890, TK49_21420.
(4) D-Glycerate <=> 2-Phospho-D-glycerate. D-Glycerate + ATP <=> 2-Phospho-D-glycerate + ADP (R08572, EC 2.7.1.165). Catalysed by glycerate 2-kinase: TK49_02215, TK49_05510.
(5) 2-Phospho-D-glycerate <=> Phosphoenolpyruvate. Reaction R00658 (eno), as in step 2 of reaction sequence 10.
(6) Phosphoenolpyruvate <=> Oxaloacetate. Reaction R00345 (TK49_15075), as in step 3 of reaction sequence 62.
(7) Oxaloacetate <=> (S)-Malate. Reaction R00342 (TK49_13630), as in step 8 of reaction sequence 18.
(8) (S)-Malate <=> L-Malyl-CoA. Reaction R01256.
(9) L-Malyl-CoA <=> Glyoxylate. Reaction R00473.
(10) Glyoxylate <=> Glycine. Reaction R00588.

Reaction sequence 69
(1) L-Glutamine <=> Carbamoyl phosphate. 2 ATP + L-Glutamine + HCO3- + H2O <=> 2 ADP + Orthophosphate + L-Glutamate + Carbamoyl phosphate (R00575, EC 6.3.5.5). Catalysed by carbamoyl-phosphate synthase large subunit: carB (TK49_13165); carbamoyl-phosphate synthase small subunit: TK49_13175.
(2) Carbamoyl phosphate <=> N-Carbamoyl-L-aspartate. Carbamoyl phosphate + L-Aspartate <=> Orthophosphate + N-Carbamoyl-L-aspartate (R01397, EC 2.1.3.2). Catalysed by aspartate carbamoyltransferase catalytic subunit: pyrB (TK49_07445).
(3) N-Carbamoyl-L-aspartate <=> (S)-Dihydroorotate. (S)-Dihydroorotate + H2O <=> N-Carbamoyl-L-aspartate (R01993, EC 3.5.2.3). Catalysed by dihydroorotase: TK49_05515, TK49_07450.
(4) (S)-Dihydroorotate <=> Orotate. (S)-Dihydroorotate + Quinone <=> Orotate + Hydroquinone (R01868, EC 1.3.5.2). Catalysed by dihydroorotate dehydrogenase: TK49_12270.
(5) Orotate + 5-Phospho-alpha-D-ribose 1-diphosphate <=> Orotidine 5'-phosphate. Orotidine 5'-phosphate + Diphosphate <=> Orotate + 5-Phospho-alpha-D-ribose 1-diphosphate (R01870, EC 2.4.2.10). Catalysed by orotate phosphoribosyltransferase: TK49_03785.
(6) Orotidine 5'-phosphate <=> UMP. Orotidine 5'-phosphate <=> UMP + CO2 (R00965, EC 4.1.1.23). Catalysed by orotidine-5'-phosphate decarboxylase: pyrF (TK49_06530).

Reaction sequence 70 (genes listed for only part of it)
(1) L-Leucine <=> 4-Methyl-2-oxopentanoate. L-Leucine + 2-Oxoglutarate <=> 4-Methyl-2-oxopentanoate + L-Glutamate (R01090, EC 2.6.1.42). Catalysed by branched-chain amino acid aminotransferase: TK49_20980.
(2) 4-Methyl-2-oxopentanoate + Enzyme N6-(lipoyl)lysine => [Dihydrolipoyllysine-residue (2-methylpropanoyl)transferase] S-(3-methylbutanoyl)dihydrolipoyllysine. Reaction R07601 then R07602.
(3) [Dihydrolipoyllysine-residue (2-methylpropanoyl)transferase] S-(3-methylbutanoyl)dihydrolipoyllysine <=> 3-Methylbutanoyl-CoA + Enzyme N6-(dihydrolipoyl)lysine. Reaction R04097.
(4) Enzyme N6-(dihydrolipoyl)lysine <=> Enzyme N6-(lipoyl)lysine. Reaction R07618 (TK49_10495, TK49_12355), as in step 3 of reaction sequence 30.
(5) From the product of step 3: 3-Methylbutanoyl-CoA <=> 3-Methylcrotonyl-CoA. 3-Methylbutanoyl-CoA + FAD <=> 3-Methylcrotonyl-CoA + FADH2 (R04095, EC 1.3.8.4, 1.3.8.7). Catalysed by acyl-CoA dehydrogenase: TK49_10295, TK49_19420; isovaleryl-CoA dehydrogenase: TK49_04415.
(6) 3-Methylcrotonyl-CoA <=> 3-Methylglutaconyl-CoA. ATP + 3-Methylcrotonyl-CoA + HCO3- <=> ADP + Orthophosphate + 3-Methylglutaconyl-CoA (R04138, EC 6.4.1.4). Catalysed by 3-methylcrotonyl-CoA carboxylase alpha subunit: TK49_04355; 3-methylcrotonyl-CoA carboxylase beta subunit: TK49_04375.
(7) 3-Methylglutaconyl-CoA <=> (S)-3-Hydroxy-3-methylglutaryl-CoA. (S)-3-Hydroxy-3-methylglutaryl-CoA <=> 3-Methylglutaconyl-CoA + H2O (R02085, EC 4.2.1.18). Catalysed by methylglutaconyl-CoA hydratase: TK49_04365.
(8) (S)-3-Hydroxy-3-methylglutaryl-CoA <=> Acetoacetate. (S)-3-Hydroxy-3-methylglutaryl-CoA <=> Acetyl-CoA + Acetoacetate (R01360, EC 4.1.3.4). Catalysed by hydroxymethylglutaryl-CoA lyase: TK49_04345.

Reaction sequence 71 (genes listed for only part of it)
(1) L-Tryptophan <=> L-Formylkynurenine. L-Tryptophan + Oxygen <=> L-Formylkynurenine (R00678, EC 1.13.11.11). Catalysed by tryptophan 2,3-dioxygenase: TK49_08475.
(2) L-Formylkynurenine <=> L-Kynurenine. L-Formylkynurenine + H2O <=> Formate + L-Kynurenine (R01959, EC 3.5.1.9). Catalysed by arylformamidase: TK49_08485.
(3) L-Kynurenine <=> 3-Hydroxy-L-kynurenine. Reaction R01960.
(4) 3-Hydroxy-L-kynurenine <=> 3-Hydroxyanthranilate. 3-Hydroxy-L-kynurenine + H2O <=> 3-Hydroxyanthranilate + L-Alanine (R02668, EC 3.7.1.3). Catalysed by kynureninase: TK49_08480.
(5) 3-Hydroxyanthranilate <=> 2-Amino-3-carboxymuconate semialdehyde. Reaction R02665.
(6) 2-Amino-3-carboxymuconate semialdehyde <=> Quinolinate. Quinolinate + H2O <=> 2-Amino-3-carboxymuconate semialdehyde (R04293). Non-enzymatic.
(7) Quinolinate <=> Nicotinate D-ribonucleotide. Reaction R03348 (TK49_15535), as in step 3 of reaction sequence 16.
(8) Nicotinate D-ribonucleotide <=> Deamino-NAD+. Reaction R03005 (TK49_14365), as in step 4 of reaction sequence 16.
(9) Deamino-NAD+ <=> NAD+. Reaction R00257 (TK49_15010), as in step 5 of reaction sequence 16.

Reaction sequence 72 (genes listed for only part of it)
(1) Sulfur-carrier protein <=> Adenylyl-[sulfur-carrier protein]. Reaction R07459.
(2) Adenylyl-[sulfur-carrier protein] <=> Thiocarboxy-[sulfur-carrier protein]. Reaction R07461.
(3) New starting compound: Glycine <=> Iminoglycine. Glycine + Oxygen <=> Iminoglycine + Hydrogen peroxide (R07463, EC 1.4.3.19). Catalysed by glycine oxidase: TK49_02995.
(4) 1-Deoxy-D-xylulose 5-phosphate + Iminoglycine + Thiocarboxy-[sulfur-carrier protein] <=> 2-[(2R,5Z)-2-Carboxy-4-methylthiazol-5(2H)-ylidene]ethyl phosphate. 1-Deoxy-D-xylulose 5-phosphate + Iminoglycine + Thiocarboxy-[sulfur-carrier protein] <=> 2-[(2R,5Z)-2-Carboxy-4-methylthiazol-5(2H)-ylidene]ethyl phosphate + Sulfur-carrier protein + 2 H2O (R10247, EC 2.8.1.10). Catalysed by thiazole synthase: TK49_03005.
(5) 2-[(2R,5Z)-2-Carboxy-4-methylthiazol-5(2H)-ylidene]ethyl phosphate <=> 2-(2-Carboxy-4-methylthiazol-5-yl)ethyl phosphate. Reaction R09977.
(6) New starting compound: Aminoimidazole ribotide <=> 4-Amino-2-methyl-5-(phosphooxymethyl)pyrimidine. Aminoimidazole ribotide + S-Adenosyl-L-methionine <=> 4-Amino-2-methyl-5-(phosphooxymethyl)pyrimidine + 5'-Deoxyadenosine + L-Methionine + Formate + CO (R03472, EC 4.1.99.17). Catalysed by phosphomethylpyrimidine synthase: TK49_02990.

The pathway described above: Metabolic pathways - Ralstonia mannitolilytica
KEGG pathway rmn01100
